D-Glutamine and D-glutamate metabolism in Streptococcus pneumoniae TIGR4
Subsystem of Streptococcus pneumoniae TIGR4 (ModelSEED/ProjectNotebooks), a genome-scale metabolic model of Streptococcus pneumoniae TIGR4. It holds 3 reactions and 3 genes.
The model file names no subsystems; reactions are grouped by the subsystem or pathway that their identifiers have in BiGG, VMH, KEGG or MetaCyc, so a group may be only a fragment of its pathway.

1. L-Glutamate racemase (rxn00193), EC 5.1.1.3
   L-Glutamate <=> D-Glutamate  (cytosol)
   Genes: peg_1760

2. UDP-N-acetylmuramoyl-L-alanine:D-glutamate ligase(ADP-forming) (rxn02008), EC 6.3.2.9
   D-Glutamate + UDP-N-acetylmuramoyl-L-alanine + ATP => H+ + ADP + UDP-N-acetylmuramoyl-L-alanyl-D-glutamate + Phosphate  (cytosol)
   Genes: peg_640

3. UDP-N-acetylmuramate:L-alanine ligase (ADP-forming) (rxn02286), EC 6.3.2.8
   L-Alanine + UDP-MurNAc + ATP => H+ + ADP + UDP-N-acetylmuramoyl-L-alanine + Phosphate  (cytosol)
   Genes: peg_1418

Genes: peg_1760, peg_1418, peg_640